One subsystem of . (ModelSEED/MicrobiomeNotebooks), a genome-scale metabolic model of an organism or community that the file does not name: 15 reactions and 10 genes.
The model file names no subsystems; reactions are grouped by the subsystem or pathway that their identifiers have in BiGG, VMH, KEGG or MetaCyc, so a group may be only a fragment of its pathway.

reaction | equation | compartment | EC | gene rule | PMID
L-aspartate-4-semialdehyde hydro-lyase [adding pyruvate and cyclizing; (2S,4S)-4-hydroxy-2,3,4,5-tetrahydrodipicolinate-forming] | Pyruvate + L-Aspartate4-semialdehyde => H2O + H+ + (2S,4S)-4-Hydroxy-2,3,4,5-tetrahydrodipicolinate | cytosol | 4.3.3.7 | DMFJNH_18620 and DMFJNH_03055 | -
2,3,4,5-tetrahydrodipicolinate:NADP+ 4-oxidoreductase | H2O + NADP + tetrahydrodipicolinate <=> NADPH + H+ + (2S,4S)-4-Hydroxy-2,3,4,5-tetrahydrodipicolinate | cytosol | - | DMFJNH_05505 | -
2,3,4,5-tetrahydrodipicolinate:NAD+ 4-oxidoreductase | H2O + NAD + tetrahydrodipicolinate <=> NADH + H+ + (2S,4S)-4-Hydroxy-2,3,4,5-tetrahydrodipicolinate | cytosol | 1.17.1.8 | DMFJNH_05505 | -
LL-2,6-Diaminoheptanedioate 2-epimerase | LL-2,6-Diaminopimelate <=> meso-2,6-Diaminopimelate | cytosol | 5.1.1.7 | DMFJNH_20510 | -
UDP-N-acetylmuramoyl-L-alanyl-D-glutamate:(L)-meso-2,6-diaminoheptanedioate gamma-ligase (ADP-forming) | ATP + meso-2,6-Diaminopimelate + UDP-N-acetylmuramoyl-L-alanyl-D-glutamate => ADP + Phosphate + H+ + UDP-N-acetylmuramoyl-L-alanyl-D-gamma-glutamyl-meso-2-6-diaminopimelate | cytosol | 6.3.2.13 | DMFJNH_06185 | -
UDP-N-acetylmuramoyl-L-alanyl-D-glutamyl-meso-2,6-diaminoheptanedioate:D-alanyl-D-alanine ligase(ADP-forming) | ATP + Ala-Ala + UDP-N-acetylmuramoyl-L-alanyl-D-gamma-glutamyl-meso-2-6-diaminopimelate => ADP + Phosphate + H+ + UDP-N-acetylmuramoyl-L-alanyl-D-glutamyl-6-carboxy-L-lysyl-D-alanyl- D-alanine | cytosol | 6.3.2.10, 6.3.2.15 | DMFJNH_07320 or DMFJNH_09875 | -
meso-2,6-diaminoheptanedioate:NADP+ oxidoreductase (deaminating) | H2O + NADP + meso-2,6-Diaminopimelate <=> NADPH + NH3 + H+ + L-2-Amino-6-oxopimelate | cytosol | 1.4.1.16 | DMFJNH_25325 | -
rxn03012 | L-2-Amino-6-oxopimelate => H2O + H+ + tetrahydrodipicolinate | cytosol | 3.5.99.- | - | -
2,3,4,5-Tetrahydrodipicolinate:NADP+ oxidoreductase | NADP + tetrahydrodipicolinate <=> NADPH + H+ + Dihydrodipicolinate | cytosol | 1.3.1.26 | DMFJNH_05505 | -
Acetyl-CoA:L-2,3,4,5-tetrahydrodipicolinate N2-acetyltransferase | H2O + Acetyl-CoA + tetrahydrodipicolinate => CoA + L-2-Acetamido-6-oxopimelate | cytosol | 2.3.1.89 | - | -
Acetyl-L,L-diaminopimelate aminotransferase | L-2-Acetamido-6-oxopimelate + L-Glutamate => N-acetyl-LL-2,6-diaminopimelate + 2-Oxoglutarate | cytosol | 2.6.1.- | - | -
LL-2,6-diaminoheptanedioate:2-oxoglutarate aminotransferase | 2-Oxoglutarate + LL-2,6-Diaminopimelate => H2O + L-Glutamate + H+ + tetrahydrodipicolinate | cytosol | 2.6.1.83 | DMFJNH_20515 | -
L-2-Aminoadipate:2-oxoglutarate aminotransferase | L-2-Aminoadipate + 2-Oxoglutarate => 2-Oxoadipate + L-Glutamate | cytosol | 2.6.1.39 | - | -
N6-Acetyl-LL-2,6-diaminoheptanedioate amidohydrolase | H2O + N-acetyl-LL-2,6-diaminopimelate => Acetate + LL-2,6-Diaminopimelate | cytosol | 3.5.1.47 | - | -
meso-2,6-diaminoheptanedioate carboxy-lyase (L-lysine-forming) | H+ + meso-2,6-Diaminopimelate => CO2 + L-Lysine | cytosol | 4.1.1.20 | DMFJNH_21600 | -

Genes: DMFJNH_20510, DMFJNH_06185, DMFJNH_25325, DMFJNH_21600, DMFJNH_20515, DMFJNH_07320, DMFJNH_09875, DMFJNH_05505, DMFJNH_18620, DMFJNH_03055

Subsystem: Lysine biosynthesis